Alanine and Aspartate Metabolism in an organism or community that the file does not name
Subsystem of lane121s003962_megahit (franciscozorrilla/soil_auxo), a genome-scale metabolic model of an organism or community that the file does not name. It holds 7 reactions and 10 genes.
The model file names no subsystems; reactions are grouped by the subsystem or pathway that their identifiers have in BiGG, VMH, KEGG or MetaCyc, so a group may be only a fragment of its pathway.

reaction | equation | compartment | EC | gene rule | PMID
ALATA_L: L-alanine transaminase | 2-Oxoglutarate + L-Alanine ⇌ L-Glutamate + Pyruvate | cytosol | 2.6.1.2 | k141_1030_flag_1_multi_5_0000_len_2847_3 or k141_1035_flag_1_multi_5_0000_len_5851_1 or k141_1232_flag_1_multi_6_0000_len_1223_1 | -
ASPTA: Aspartate transaminase | 2-Oxoglutarate + L-Aspartate ⇌ L-Glutamate + Oxaloacetate | cytosol | 2.6.1.1 | k141_1035_flag_1_multi_5_0000_len_5851_1 or k141_1158_flag_1_multi_5_0000_len_9744_3 or k141_1177_flag_1_multi_5_0000_len_4240_1 or k141_768_flag_1_multi_5_0000_len_5669_2 or k141_972_flag_0_multi_3_9765_len_1670_2 | -
ASPTA6: E L-alanine-alpha-keto acid aminotransferase | L-Alanine + Oxaloacetate ⇌ L-Aspartate + Pyruvate | cytosol | 2.6.1.12 | k141_972_flag_0_multi_3_9765_len_1670_2 | -
ASPO1: L-aspartate oxidase | L-Aspartate + H2O + O2 → Hydrogen peroxide + Ammonium + Oxaloacetate | cytosol | 1.4.3.16, 1.4.3.2 | k141_281_flag_1_multi_6_0000_len_8989_4 | -
ASPR: Aspartate racemase | D-Aspartate ⇌ L-Aspartate | cytosol | 5.1.1.13 | k141_1074_flag_1_multi_7_0000_len_10506_1 | -
ASNS1: Asparagine synthase (glutamine-hydrolysing) | L-Aspartate + ATP + L-Glutamine + H2O → AMP + L-Asparagine + L-Glutamate + H+ + Diphosphate | cytosol | 6.3.5.4 | - | -
DAAD: D-Amino acid dehydrogenase | D-Alanine + FAD + H2O → FADH2 + Ammonium + Pyruvate | cytosol | 1.4.99.1 | k141_122_flag_1_multi_6_0000_len_5929_12 | -

Genes: k141_1030_flag_1_multi_5_0000_len_2847_3, k141_1035_flag_1_multi_5_0000_len_5851_1, k141_1232_flag_1_multi_6_0000_len_1223_1, k141_281_flag_1_multi_6_0000_len_8989_4, k141_1074_flag_1_multi_7_0000_len_10506_1, k141_1158_flag_1_multi_5_0000_len_9744_3, k141_1177_flag_1_multi_5_0000_len_4240_1, k141_768_flag_1_multi_5_0000_len_5669_2, k141_972_flag_0_multi_3_9765_len_1670_2, k141_122_flag_1_multi_6_0000_len_5929_12